lane122s000606_bin.3.o (franciscozorrilla/soil_auxo): Amino Acid Metabolism
Organism: an organism or community that the file does not name
10 reactions and 4 genes.
The model file names no subsystems; reactions are grouped by the subsystem or pathway that their identifiers have in BiGG, VMH, KEGG or MetaCyc, so a group may be only a fragment of its pathway.

reaction | equation | compartment | EC | gene rule | PMID
2ACLMM: 2-Acetolactate methylmutase | (S)-2-Acetolactate → 2-Oxo-3-hydroxyisovalerate | cytosol | - | - | -
KARA4: (R)-2,3-Dihydroxy-3-methylbutanoate:NADP+ oxidoreductase | (R)-2,3-Dihydroxy-3-methylbutanoate + NADP+ ⇌ 2-Oxo-3-hydroxyisovalerate + H+ + NADPH | cytosol | - | - | -
ACLS_b: Acetolactate synthase | (S)-2-Acetolactate + Thiamine diphosphate ⇌ Hydroxy ethyl Thiamin diphosphate + Pyruvate | cytosol | 2.2.1.6 | - | -
ACSERHS: O3-Acetyl-L-serine acetate-lyase (adding hydrogen sulfide) | O-Acetyl-L-serine + Reduced thioredoxin + Thiosulfate → Acetate + L-Cysteine + Sulfite + Oxidized thioredoxin + H+ | cytosol | - | - | -
AMPEP1: Aminopeptidase | Gly asn L + H2O ⇌ L-Asparagine + Glycine | cytosol | - | - | -
AMPEP13: Aminopeptidase | Ala L asp L + H2O ⇌ L-Alanine + L-Aspartate | cytosol | - | - | -
ALAD_L: L-alanine dehydrogenase | L-Alanine + H2O + NAD+ → H+ + NADH + Ammonium + Pyruvate | cytosol | 1.4.1.1 | k141_374731_flag_1_multi_3_0000_len_3451_2 | -
MHPGLUT2: 5-methyltetrahydropteroyltriglutamate methyltransferase | S-Adenosyl-L-homocysteine + H+ + 5 Methyltetrahydropteroyltri L glutamate C25H36N8O12 ⇌ S-Adenosyl-L-methionine + Tetrahydropteroyltri L glutamate C24H34N8O12 | cytosol | - | - | -
PLPS: Pyridoxal-5-phosphate synthase | Glyceraldehyde 3-phosphate + L-Glutamine + Alpha-D-Ribose 5-phosphate → L-Glutamate + 3 H2O + H+ + Phosphate + Pyridoxal 5'-phosphate | cytosol | - | k141_102194_flag_1_multi_2_0000_len_4249_1 or (k141_102194_flag_1_multi_2_0000_len_4249_1 and k141_545823_flag_1_multi_2_0000_len_2389_5) | -
ORNTAC: Ornithine transacetylase | N2-Acetyl-L-ornithine + L-Glutamate ⇌ N-Acetyl-L-glutamate + Ornithine | cytosol | 2.3.1.35 | k141_517668_flag_1_multi_2_0000_len_7325_8 | -

Genes: k141_374731_flag_1_multi_3_0000_len_3451_2, k141_517668_flag_1_multi_2_0000_len_7325_8, k141_102194_flag_1_multi_2_0000_len_4249_1, k141_545823_flag_1_multi_2_0000_len_2389_5